Alkane metabolism in Rhodotorula toruloides NP11
Subsystem of Rhodosporidium toruloides-GEM_v1.3.0 (SysBioChalmers/MESBcourse), a genome-scale metabolic model of Rhodotorula toruloides NP11. It holds 32 reactions and 4 genes.
The model file names no subsystems; reactions are grouped by the subsystem or pathway that their identifiers have in BiGG, VMH, KEGG or MetaCyc, so a group may be only a fragment of its pathway.

- decanol + 370.11 prot_M7WVH5 + H2O + 2 NAD -> decanal + 2 H+ + 2 NADH in the cytoplasm. long-chain alcohol dehydrogenase (C10), encoded by RHTO_01311. MetaNetX MNXR131478. Included by getModelFromHomology
- decanal + 370.11 prot_M7WVH5 + 2 H+ + 2 NADH -> decanol + H2O + 2 NAD in the cytoplasm. long-chain alcohol dehydrogenase (C10) (reversible), encoded by RHTO_01311. MetaNetX MNXR131478. Included by getModelFromHomology
- decanol + 0.417242 prot_M7XN51 + H2O + 2 NAD -> decanal + 2 H+ + 2 NADH in the cytoplasm. long-chain alcohol dehydrogenase (C10), encoded by RHTO_03062. MetaNetX MNXR131478. Included by getModelFromHomology
- decanal + 0.210495 prot_M7XN51 + 2 H+ + 2 NADH -> decanol + H2O + 2 NAD in the cytoplasm. long-chain alcohol dehydrogenase (C10) (reversible), encoded by RHTO_03062. MetaNetX MNXR131478. Included by getModelFromHomology
- decanol + 4.65036 prot_M7X5K1 + H2O + 2 NAD -> decanal + 2 H+ + 2 NADH in the cytoplasm. long-chain alcohol dehydrogenase (C10), encoded by RHTO_03098. MetaNetX MNXR131478. Included by getModelFromHomology
- decanal + 3.45039 prot_M7X5K1 + 2 H+ + 2 NADH -> decanol + H2O + 2 NAD in the cytoplasm. long-chain alcohol dehydrogenase (C10) (reversible), encoded by RHTO_03098. MetaNetX MNXR131478. Included by getModelFromHomology
- decanol + 0.000156508 prot_M7XJI6 + H2O + 2 NAD -> decanal + 2 H+ + 2 NADH in the cytoplasm. long-chain alcohol dehydrogenase (C10), encoded by RHTO_03559. MetaNetX MNXR131478. Included by getModelFromHomology
- decanal + 0.326626 prot_M7XJI6 + 2 H+ + 2 NADH -> decanol + H2O + 2 NAD in the cytoplasm. long-chain alcohol dehydrogenase (C10) (reversible), encoded by RHTO_03559. MetaNetX MNXR131478. Included by getModelFromHomology
- decanal + 370.11 prot_M7WVH5 + H2O + NAD -> decanoate + 2 H+ + NADH in the cytoplasm. long-chain aldehyde dehydrogenase (C10) (EC 1.2.1.48), encoded by RHTO_01311. Rhea 44104; MetaNetX MNXR120268. Included by getModelFromHomology
- decanal + 4.87067 prot_M7XN51 + H2O + NAD -> decanoate + 2 H+ + NADH in the cytoplasm. long-chain aldehyde dehydrogenase (C10) (EC 1.2.1.48), encoded by RHTO_03062. Rhea 44104; MetaNetX MNXR120268. Included by getModelFromHomology
- decanal + 4.88736 prot_M7X5K1 + H2O + NAD -> decanoate + 2 H+ + NADH in the cytoplasm. long-chain aldehyde dehydrogenase (C10) (EC 1.2.1.48), encoded by RHTO_03098. Rhea 44104; MetaNetX MNXR120268. Included by getModelFromHomology
- decanal + 0.000156508 prot_M7XJI6 + H2O + NAD -> decanoate + 2 H+ + NADH in the cytoplasm. long-chain aldehyde dehydrogenase (C10) (EC 1.2.1.48), encoded by RHTO_03559. Rhea 44104; MetaNetX MNXR120268. Included by getModelFromHomology
- dodecanol + 370.11 prot_M7WVH5 + H2O + 2 NAD -> dodecanal + 2 H+ + 2 NADH in the cytoplasm. long-chain alcohol dehydrogenase (C12), encoded by RHTO_01311. MetaNetX MNXR130469. Included by getModelFromHomology
- dodecanal + 370.11 prot_M7WVH5 + 2 H+ + 2 NADH -> dodecanol + H2O + 2 NAD in the cytoplasm. long-chain alcohol dehydrogenase (C12) (reversible), encoded by RHTO_01311. MetaNetX MNXR130469. Included by getModelFromHomology
- dodecanol + 0.406599 prot_M7XN51 + H2O + 2 NAD -> dodecanal + 2 H+ + 2 NADH in the cytoplasm. long-chain alcohol dehydrogenase (C12), encoded by RHTO_03062. MetaNetX MNXR130469. Included by getModelFromHomology
- dodecanal + 0.232627 prot_M7XN51 + 2 H+ + 2 NADH -> dodecanol + H2O + 2 NAD in the cytoplasm. long-chain alcohol dehydrogenase (C12) (reversible), encoded by RHTO_03062. MetaNetX MNXR130469. Included by getModelFromHomology
- dodecanol + 4.64145 prot_M7X5K1 + H2O + 2 NAD -> dodecanal + 2 H+ + 2 NADH in the cytoplasm. long-chain alcohol dehydrogenase (C12), encoded by RHTO_03098. MetaNetX MNXR130469. Included by getModelFromHomology
- dodecanal + 3.75739 prot_M7X5K1 + 2 H+ + 2 NADH -> dodecanol + H2O + 2 NAD in the cytoplasm. long-chain alcohol dehydrogenase (C12) (reversible), encoded by RHTO_03098. MetaNetX MNXR130469. Included by getModelFromHomology
- dodecanol + 0.000156508 prot_M7XJI6 + H2O + 2 NAD -> dodecanal + 2 H+ + 2 NADH in the cytoplasm. long-chain alcohol dehydrogenase (C12), encoded by RHTO_03559. MetaNetX MNXR130469. Included by getModelFromHomology
- dodecanal + 0.326626 prot_M7XJI6 + 2 H+ + 2 NADH -> dodecanol + H2O + 2 NAD in the cytoplasm. long-chain alcohol dehydrogenase (C12) (reversible), encoded by RHTO_03559. MetaNetX MNXR130469. Included by getModelFromHomology
- dodecanal + 370.11 prot_M7WVH5 + H2O + NAD -> decanoate + 2 H+ + NADH in the cytoplasm. long-chain aldehyde dehydrogenase (C12) (EC 1.2.1.48), encoded by RHTO_01311. Included by getModelFromHomology
- dodecanal + 4.76146 prot_M7XN51 + H2O + NAD -> decanoate + 2 H+ + NADH in the cytoplasm. long-chain aldehyde dehydrogenase (C12) (EC 1.2.1.48), encoded by RHTO_03062. Included by getModelFromHomology
- dodecanal + 4.77778 prot_M7X5K1 + H2O + NAD -> decanoate + 2 H+ + NADH in the cytoplasm. long-chain aldehyde dehydrogenase (C12) (EC 1.2.1.48), encoded by RHTO_03098. Included by getModelFromHomology
- dodecanal + 0.000156508 prot_M7XJI6 + H2O + NAD -> decanoate + 2 H+ + NADH in the cytoplasm. long-chain aldehyde dehydrogenase (C12) (EC 1.2.1.48), encoded by RHTO_03559. Included by getModelFromHomology
- hexadecanol + 370.11 prot_M7WVH5 + H2O + 2 NAD -> hexadecanal + 2 H+ + 2 NADH in the cytoplasm. long-chain alcohol dehydrogenase (C16), encoded by RHTO_01311. Rhea 22056; KEGG R02462; MetaNetX MNXR107524. Included by getModelFromHomology
- hexadecanal + 370.11 prot_M7WVH5 + 2 H+ + 2 NADH -> hexadecanol + H2O + 2 NAD in the cytoplasm. long-chain alcohol dehydrogenase (C16) (reversible), encoded by RHTO_01311. Rhea 22056; KEGG R02462; MetaNetX MNXR107524. Included by getModelFromHomology
- hexadecanol + 0.393226 prot_M7XN51 + H2O + 2 NAD -> hexadecanal + 2 H+ + 2 NADH in the cytoplasm. long-chain alcohol dehydrogenase (C16), encoded by RHTO_03062. Rhea 22056; KEGG R02462; MetaNetX MNXR107524. Included by getModelFromHomology
- hexadecanal + 0.263936 prot_M7XN51 + 2 H+ + 2 NADH -> hexadecanol + H2O + 2 NAD in the cytoplasm. long-chain alcohol dehydrogenase (C16) (reversible), encoded by RHTO_03062. Rhea 22056; KEGG R02462; MetaNetX MNXR107524. Included by getModelFromHomology
- hexadecanol + 4.62955 prot_M7X5K1 + H2O + 2 NAD -> hexadecanal + 2 H+ + 2 NADH in the cytoplasm. long-chain alcohol dehydrogenase (C16), encoded by RHTO_03098. Rhea 22056; KEGG R02462; MetaNetX MNXR107524. Included by getModelFromHomology
- hexadecanal + 4.01343 prot_M7X5K1 + 2 H+ + 2 NADH -> hexadecanol + H2O + 2 NAD in the cytoplasm. long-chain alcohol dehydrogenase (C16) (reversible), encoded by RHTO_03098. Rhea 22056; KEGG R02462; MetaNetX MNXR107524. Included by getModelFromHomology
- hexadecanol + 0.000156508 prot_M7XJI6 + H2O + 2 NAD -> hexadecanal + 2 H+ + 2 NADH in the cytoplasm. long-chain alcohol dehydrogenase (C16), encoded by RHTO_03559. Rhea 22056; KEGG R02462; MetaNetX MNXR107524. Included by getModelFromHomology
- hexadecanal + 0.326626 prot_M7XJI6 + 2 H+ + 2 NADH -> hexadecanol + H2O + 2 NAD in the cytoplasm. long-chain alcohol dehydrogenase (C16) (reversible), encoded by RHTO_03559. Rhea 22056; KEGG R02462; MetaNetX MNXR107524. Included by getModelFromHomology

Genes: RHTO_01311, RHTO_03062, RHTO_03098, RHTO_03559